Shigella flexneri 2a str. 2457T (ModelSEED/ProjectNotebooks): Reactions with no subsystem (part 1 of 3)
Organism: Shigella flexneri 2a str. 2457T
439 reactions and 234 genes.

- H2O + Cystathionine => NH3 + Homocysteine + Pyruvate in the cytosol. Cystathionine L-homocysteine-lyase (deaminating) (EC 4.4.1.8), encoded by peg_2791.
- FAD + D-Alanine + H2O <=> NH3 + FADH2 + Pyruvate in the cytosol. D-Amino acid dehydrogenase (EC 1.4.99.1), encoded by peg_1135.
- TPP + ALCTT <=> 2-Hydroxyethyl-ThPP + Pyruvate in the cytosol. 2-Acetolactate pyruvate-lyase (carboxylating) (EC 2.2.1.6), encoded by peg_3412 or peg_3413 or peg_3363 or peg_3364 or peg_72 or peg_71.
- L-Lactate + Ubiquinone-8 <=> Pyruvate + Ubiquinol-8 in the cytosol. L-Lactate dehydrogenase (ubiquinone) (EC 1.1.2.3), encoded by peg_3548.
- CO2 + Acetyl-CoA + H+ + Reducedferredoxin <=> Oxidizedferredoxin + Pyruvate + CoA in the cytosol. rxn05938 (EC 1.2.7.1), encoded by peg_1298.
- NADP + H+ + Reducedferredoxin <=> Oxidizedferredoxin + NADPH in the cytosol. Ferredoxin:NADP+ oxidoreductase (EC 1.18.1.2), encoded by peg_3212.
- 2-Hydroxyethyl-ThPP + 2-Oxobutyrate <=> 2-Aceto-2-hydroxybutanoate + TPP in the cytosol. (S)-2-Aceto-2-hydroxybutanoate pyruvate-lyase (carboxylating) (EC 2.2.1.6), encoded by peg_3412 or peg_3413 or peg_3363 or peg_3364 or peg_72 or peg_71.
- 1.11259e-05 Dianteisoheptadecanoylphosphatidylglycerol + 6.88137e-06 AMP + 3.04081e-06 FAD + 2.48016e-05 Sulfate + 5.37461e-06 Tetrahydrofolate + 5.92698e-06 Isoheptadecanoylcardiolipin (B. subtilis) + 0.5 Protein + 1.15902e-05 Diisoheptadecanoylphosphatidylethanolamine + 3.77929e-05 Cu2+ + 3.32535e-06 Menaquinone 8 + 3.663e-05 Zn2+ + 4.329e-05 Mn2+ + 5.9673e-06 S-Adenosyl-L-methionine + 4.2517e-05 fe3 + 1.35281e-05 PPi + 5.69995e-06 Stearoylcardiolipin (B. subtilis) + 1.49844e-05 core oligosaccharide lipid A + 0.05 mRNA + 4.96032e-06 CTP + 9.92063e-05 Mg + 5.0551e-06 10-Formyltetrahydrofolate + 3.11643e-06 CoA + 1.50789e-06 Calomide + 3.21316e-06 NADP + 6.57722e-06 GMP + 5.92698e-06 Anteisoheptadecanoylcardiolipin (B. subtilis) + 6.10501e-05 K+ + 3.27955e-06 Ubiquinone-8 + 3.5966e-06 NAD + 3.39167e-06 2-Demethylmenaquinone 8 + 6.66933e-06 ACP + 1.0725e-05 Phosphatidylglycerol dioctadecanoyl + 6.33232e-06 Riboflavin + 5.62873e-06 TPP + 0.025 DNA + 1.60875e-05 Spermidine + 7.39426e-06 CMP + 40 H2O + 1.11557e-05 phosphatidylethanolamine dioctadecanoyl + 4.2517e-05 Fe2+ + 6.80272e-05 Cl- + 1.15902e-05 Dianteisoheptadecanoylphosphatidylethanolamine + 3.15338e-05 Peptidoglycan polymer (n subunits) + 5.93754e-06 CDP + 6.76407e-05 Bactoprenyl diphosphate + 4.03551e-05 Co2+ + 1.11259e-05 Diisoheptadecanoylphosphatidylglycerol + 5.39898e-06 GDP + 5.95238e-05 Ca2+ + 4.57875e-06 GTP + 40 ATP + 9.67867e-06 Pyridoxal phosphate + 5.20996e-06 5-Methyltetrahydrofolate => 40 Phosphate + 3.15338e-05 Peptidoglycan polymer (n-1 subunits) + 1.50789e-06 Cobinamide + 40 H+ + 6.66933e-06 apo-ACP + 40 ADP + 1.50789e-06 Dimethylbenzimidazole + Biomass in the cytosol. Biomass, encoded by BOF.
- Peptidoglycan polymer (n-1 subunits) + Undecaprenyl-diphospho-N-acetylmuramoyl--N-acetylglucosamine-L-ala-D-glu-meso-2-6-diaminopimeloyl-D-ala-D-ala <=> Bactoprenyl diphosphate + Peptidoglycan polymer (n subunits) in the cytosol. Peptidoglycan subunit synthesis, encoded by peg_3750 or peg_138.
- AIR + H2O <=> Glycolaldehyde + Phosphate + 2 H+ + 0.5 O2 + Toxopyrimidine in the cytosol. 4-amino-5-hydroxymethyl-2-methylpyrimidine synthetase, encoded by peg_3153.
- Salicin-6P + H2O <=> Saligenin + D-glucose-6-phosphate in the cytosol. Salicin 6-phosphate glucohydrolase, encoded by peg_3465 or peg_2641.
- D-glucose-6-phosphate <=> D-fructose-6-phosphate in the cytosol. D-Glucose-6-phosphate ketol-isomerase (EC 5.3.1.9), encoded by peg_3045.
- D-mannose-6-phosphate <=> D-fructose-6-phosphate in the cytosol. D-Mannose-6-phosphate ketol-isomerase (EC 5.3.1.8), encoded by peg_1557.
- D-mannitol-1-phosphate + NAD <=> NADH + H+ + D-fructose-6-phosphate in the cytosol. D-Mannitol-1-phosphate:NAD+ 5-oxidoreductase (EC 1.1.1.17), encoded by peg_3555.
- D-Fructose + ATP <=> D-fructose-6-phosphate + ADP in the cytosol. ATP:D-fructose 6-phosphotransferase (EC 2.7.1.1, 2.7.1.4), encoded by peg_3257.
- H2O + Arbutin-6P <=> Quinol + D-glucose-6-phosphate in the cytosol. Arbutin 6-phosphate glucohydrolase (EC 3.2.1.86), encoded by peg_3465 or peg_2641.
- cellobiose 6-phoshate + H2O <=> D-Glucose + D-glucose-6-phosphate in the cytosol. 6-Phospho-beta-D-glucosyl-(1,4)-D-gluxose glucohydrolase (EC 3.2.1.86), encoded by peg_3465 or peg_2641.
- D-Glucose <=> D-Fructose in the cytosol. xylose isomerase (EC 5.3.1.5), encoded by peg_4072.
- Citrate <=> Isocitrate in the cytosol. citrate hydro-lyase (EC 4.2.1.3), encoded by peg_112 and peg_1227.
- 1,2-Diacyl-sn-glycerol dihexadec-9-enoyl + ATP <=> 1,2-dihexadec-9-enoyl-sn-glycerol 3-phosphate + ADP in the cytosol. diacylglycerol kinase (n-C16:1) (EC 2.7.1.107), encoded by peg_3061.
- 1,2-dihexadec-9-enoyl-sn-glycerol 3-phosphate + H2O <=> H+ + hexadecenoate + 2-hexadec-9-enoyl-sn-glycerol 3-phosphate in the cytosol. Phospholipase A1 (phosphatidate, n-C16:1) (periplasm) (EC 3.1.1.32), encoded by peg_3311.
- 1,2-dihexadec-9-enoyl-sn-glycerol 3-phosphate + H2O <=> H+ + hexadecenoate + 1-hexadec-9-enoyl-sn-glycerol 3-phosphate in the cytosol. Phospholipase A2 (phosphatidate, n-C16:1) (periplasm) (EC 3.1.1.4), encoded by peg_3311.
- H2O + phosphatidylethanolamine dihexadec-9enoyl <=> H+ + hexadecenoate + 2-Acyl-sn-glycero-3-phosphoethanolamine hexadec-9-enoyl in the cytosol. Phospholipase A1 (phosphatidylethanolamine, n-C16:1) (periplasm) (EC 3.1.1.32), encoded by peg_3311.
- Phosphatidylglycerol dihexadec-9-enoyl + H2O <=> 2-Acyl-sn-glycero-3-phosphoglycerol hexadec-9-enoyl + H+ + hexadecenoate in the cytosol. Phospholipase A1 (phosphatidylglycerol, n-C16:1) (periplasm) (EC 3.1.1.32), encoded by peg_3311.
- H2O + phosphatidylethanolamine dihexadec-9enoyl <=> 1-Acyl-sn-glycero-3-phosphoethanolamine hexadec-9-enoyl + H+ + hexadecenoate in the cytosol. Phospholipase A2 (phosphatidylethanolamine, n-C16:1) (periplasm) (EC 3.1.1.4), encoded by peg_3311.
- Phosphatidylglycerol dihexadec-9-enoyl + H2O <=> H+ + 1-Acyl-sn-glycero-3-phosphoglycerol hexadec-9-enoyl + hexadecenoate in the cytosol. Phospholipase A2 (phosphatidylglycerol, n-C16:1) (periplasm) (EC 3.1.1.4), encoded by peg_3311.
- H+ + ATP + hexadecenoate + CoA => PPi + AMP + Hexadecenoyl-CoA in the cytosol. fatty-acid--CoA ligase (hexadecenoate), peroxisomal, encoded by peg_1461 or peg_1370 or peg_2758.
- H2O + 2-hexadec-9-enoyl-sn-glycerol 3-phosphate <=> Glycerol-3-phosphate + H+ + hexadecenoate in the cytosol. Lysophospholipase L2 (2-acylglycerophosphotidate, n-C16:1) (EC 3.1.1.5), encoded by peg_3307.
- Glycerophosphoglycerol + H2O <=> Glycerol + Glycerol-3-phosphate in the cytosol. Glycerophosphodiester phosphodiesterase (Glycerophosphoglycerol) (EC 3.1.4.46), encoded by peg_2102 or peg_3702.
- CDP-1,2-dihexadec-9-enoylglycerol + Glycerol-3-phosphate <=> Phosphatidylglycerophosphate dihexadec-9-enoyl + CMP in the cytosol. Phosphatidylglycerol synthase (n-C16:1) (EC 2.7.8.5), encoded by peg_1785 or peg_1308.
- Phosphatidylglycerophosphate dihexadec-9-enoyl + H2O => Phosphatidylglycerol dihexadec-9-enoyl + Phosphate + H+ in the cytosol. phosphatidylglycerol phosphate phosphatase (n-C16:1) (EC 3.1.3.27), encoded by peg_342.
- Glycerol-3-phosphate + CDP-1,2-dihexadecanoylglycerol <=> Phosphatidylglycerophosphate dihexadecanoyl + CMP in the cytosol. Phosphatidylglycerol synthase (n-C16:0) (EC 2.7.8.5), encoded by peg_1785 or peg_1308.
- Phosphatidylglycerophosphate dihexadecanoyl + H2O => Phosphate + H+ + Phosphatidylglycerol dihexadecanoyl in the cytosol. phosphatidylglycerol phosphate phosphatase (n-C16:0) (EC 3.1.3.27), encoded by peg_342.
- H2O + Phosphatidylglycerol dihexadecanoyl <=> 2-Acyl-sn-glycero-3-phosphoglycerol hexadecanoyl + H+ + Palmitate in the cytosol. Phospholipase A1 (phosphatidylglycerol, n-C16:0) (periplasm) (EC 3.1.1.32), encoded by peg_3311.
- H2O + 1,2-dihexadecanoyl-sn-glycerol 3-phosphate <=> H+ + Palmitate + 2-hexadecanoyl-sn-glycerol 3-phosphate in the cytosol. Phospholipase A1 (phosphatidate, n-C16:0) (periplasm) (EC 3.1.1.32), encoded by peg_3311.
- H2O + 1,2-dihexadecanoyl-sn-glycerol 3-phosphate <=> H+ + Palmitate + 1-hexadecanoyl-sn-glycerol 3-phosphate in the cytosol. Phospholipase A2 (phosphatidate, n-C16:0) (periplasm) (EC 3.1.1.4), encoded by peg_3311.
- phosphatidylethanolamine dihexadecanoyl + H2O <=> H+ + Palmitate + 1-Acyl-sn-glycero-3-phosphoethanolamine hexadecanoyl in the cytosol. Phospholipase A2 (phosphatidylethanolamine, n-C16:0) (periplasm) (EC 3.1.1.4), encoded by peg_3311.
- phosphatidylethanolamine dihexadecanoyl + H2O <=> H+ + Palmitate + 2-Acyl-sn-glycero-3-phosphoethanolamine (n-C16:0) in the cytosol. Phospholipase A1 (phosphatidylethanolamine, n-C16:0) (periplasm) (EC 3.1.1.32), encoded by peg_3311.
- H2O + Phosphatidylglycerol dihexadecanoyl <=> 1-Acyl-sn-glycero-3-phosphoglycerol hexadecanoyl + H+ + Palmitate in the cytosol. Phospholipase A2 (phosphatidylglycerol, n-C16:0) (periplasm) (EC 3.1.1.4), encoded by peg_3311.
- H2O + 1-hexadecanoyl-sn-glycerol 3-phosphate <=> Glycerol-3-phosphate + H+ + Palmitate in the cytosol. Lysophospholipase L1 (2-acylglycerophosphotidate, n-C16:0) (periplasm) (EC 3.1.1.5), encoded by peg_3307.
- Glycerol-3-phosphate + CDP-1,2-dioctadec-11-enoylglycerol <=> Phosphatidylglycerophosphate dioctadec-11-enoyl + CMP in the cytosol. Phosphatidylglycerol synthase (n-C18:1) (EC 2.7.8.5), encoded by peg_1785 or peg_1308.
- Phosphatidylglycerophosphate dioctadec-11-enoyl + H2O => Phosphate + Phosphatidylglycerol dioctadec-11-enoyl + H+ in the cytosol. phosphatidylglycerol phosphate phosphatase (n-C18:1) (EC 3.1.3.27), encoded by peg_342.
- Phosphatidylglycerol dioctadec-11-enoyl + H2O <=> octadecenoate + H+ + 2-Acyl-sn-glycero-3-phosphoglycerol octadec-11-enoyl in the cytosol. Phospholipase A1 (phosphatidylglycerol, n-C18:1) (periplasm) (EC 3.1.1.32), encoded by peg_3311.
- 1,2-dioctadec-11-enoyl-sn-glycerol 3-phosphate + H2O <=> octadecenoate + H+ + 2-octadec-11-enoyl-sn-glycerol 3-phosphate in the cytosol. Phospholipase A1 (phosphatidate, n-C18:1) (periplasm) (EC 3.1.1.32), encoded by peg_3311.
- 1,2-dioctadec-11-enoyl-sn-glycerol 3-phosphate + H2O <=> octadecenoate + 1-octadec-11-enoyl-sn-glycerol 3-phosphate + H+ in the cytosol. Phospholipase A2 (phosphatidate, n-C18:1) (periplasm) (EC 3.1.1.4), encoded by peg_3311.
- H2O + phosphatidylethanolamine dioctadec-11-enoyl <=> octadecenoate + 2-Acyl-sn-glycero-3-phosphoethanolamine octadec-11-enoyl + H+ in the cytosol. Phospholipase A1 (phosphatidylethanolamine, n-C18:1) (periplasm) (EC 3.1.1.32), encoded by peg_3311.
- H2O + phosphatidylethanolamine dioctadec-11-enoyl <=> L-2-Lysophosphatidylethanolamine + octadecenoate + H+ in the cytosol. Phospholipase A2 (phosphatidylethanolamine, n-C18:1) (periplasm) (EC 3.1.1.4), encoded by peg_3311.
- H2O + phosphatidylethanolamine dioctadecanoyl <=> L-2-Lysophosphatidylethanolamine + 3 H+ + ocdca_C18H35O2 in the cytosol. Phospholipase A2 (phosphatidylethanolamine, n-C18:0) (periplasm), encoded by peg_3311.
- 1,2-dioctadecanoyl-sn-glycerol 3-phosphate + H2O <=> 1-octadecanoyl-sn-glycerol 3-phosphate + H+ + ocdca_C18H35O2 in the cytosol. Phospholipase A2 (phosphatidate, n-C18:0) (periplasm), encoded by peg_3311.
- Phosphatidylglycerol dioctadecanoyl + H2O <=> 2-Acyl-sn-glycero-3-phosphoglycerol octadecanoyl + H+ + ocdca_C18H35O2 in the cytosol. Phospholipase A1 (phosphatidylglycerol, n-C18:0) (periplasm), encoded by peg_3311.
- H2O + phosphatidylethanolamine dioctadecanoyl <=> 2-Acyl-sn-glycero-3-phosphoethanolamine (n-C18:0) + H+ + ocdca_C18H35O2 in the cytosol. Phospholipase A1 (phosphatidylethanolamine, n-C18:0) (periplasm), encoded by peg_3311.
- 1,2-dioctadecanoyl-sn-glycerol 3-phosphate + H2O <=> 2-octadecanoyl-sn-glycerol 3-phosphate + H+ + ocdca_C18H35O2 in the cytosol. Phospholipase A1 (phosphatidate, n-C18:0) (periplasm), encoded by peg_3311.
- 2-Acyl-sn-glycero-3-phosphoglycerol octadecanoyl + H2O <=> Glycerophosphoglycerol + H+ + ocdca_C18H35O2 in the cytosol. Lysophospholipase L2 (2-acylglycerophosphoglycerol, n-C18:0), encoded by peg_3307.
- 1-Acyl-sn-glycero-3-phosphoglycerol octadecanoyl + H2O <=> Glycerophosphoglycerol + H+ + ocdca_C18H35O2 in the cytosol. Lysophospholipase L1 (2-acylglycerophosphoglycerol, n-C18:0) (periplasm), encoded by peg_3307.
- 2-Acyl-sn-glycero-3-phosphoglycerol octadec-11-enoyl + H2O <=> Glycerophosphoglycerol + octadecenoate + H+ in the cytosol. Lysophospholipase L2 (2-acylglycerophosphoglycerol, n-C18:1) (EC 3.1.1.5), encoded by peg_3307.
- 2-Acyl-sn-glycero-3-phosphoglycerol octadecanoyl + H2O <=> Glycerophosphoglycerol + H+ + ocdca in the cytosol. Lysophospholipase L2 (2-acylglycerophosphoglycerol, n-C18:0) (EC 3.1.1.5), encoded by peg_3307.
- 1,2-dioctadecanoyl-sn-glycerol 3-phosphate + H2O <=> 2-octadecanoyl-sn-glycerol 3-phosphate + H+ + ocdca in the cytosol. Phospholipase A1 (phosphatidate, n-C18:0) (periplasm) (EC 3.1.1.32), encoded by peg_3311.
- 1,2-dioctadecanoyl-sn-glycerol 3-phosphate + H2O <=> 1-octadecanoyl-sn-glycerol 3-phosphate + H+ + ocdca in the cytosol. Phospholipase A2 (phosphatidate, n-C18:0) (periplasm) (EC 3.1.1.4), encoded by peg_3311.
- H2O + phosphatidylethanolamine dioctadecanoyl <=> 2-Acyl-sn-glycero-3-phosphoethanolamine (n-C18:0) + H+ + ocdca in the cytosol. Phospholipase A1 (phosphatidylethanolamine, n-C18:0) (periplasm) (EC 3.1.1.32), encoded by peg_3311.
- Phosphatidylglycerol dioctadecanoyl + H2O <=> 2-Acyl-sn-glycero-3-phosphoglycerol octadecanoyl + H+ + ocdca in the cytosol. Phospholipase A1 (phosphatidylglycerol, n-C18:0) (periplasm) (EC 3.1.1.32), encoded by peg_3311.
- H2O + phosphatidylethanolamine dioctadecanoyl <=> L-2-Lysophosphatidylethanolamine + 3 H+ + ocdca in the cytosol. Phospholipase A2 (phosphatidylethanolamine, n-C18:0) (periplasm) (EC 3.1.1.4), encoded by peg_3311.
- Phosphatidylglycerol dioctadecanoyl + H2O <=> H+ + 1-Acyl-sn-glycero-3-phosphoglycerol octadecanoyl + ocdca in the cytosol. Phospholipase A2 (phosphatidylglycerol, n-C18:0) (periplasm) (EC 3.1.1.4), encoded by peg_3311.
- 2-octadecanoyl-sn-glycerol 3-phosphate + H2O <=> Glycerol-3-phosphate + H+ + ocdca in the cytosol. Lysophospholipase L2 (2-acylglycerophosphotidate, n-C18:0) (EC 3.1.1.5), encoded by peg_3307.
- Glycerol-3-phosphate + CDP-1,2-dioctadecanoylglycerol <=> Phosphatidylglycerophosphate dioctadecanoyl + CMP in the cytosol. Phosphatidylglycerol synthase (n-C18:0) (EC 2.7.8.5), encoded by peg_1785 or peg_1308.
- Phosphatidylglycerophosphate dioctadecanoyl + H2O => Phosphatidylglycerol dioctadecanoyl + Phosphate + H+ in the cytosol. phosphatidylglycerol phosphate phosphatase (n-C18:0) (EC 3.1.3.27), encoded by peg_342.
- 2 Phosphatidylglycerol dioctadecanoyl <=> Glycerol + Stearoylcardiolipin (B. subtilis) in the cytosol. stearoyl-cardiolipin synthase, encoded by peg_1199 or peg_703.
- 2 Diisohexadecanoylphosphatidylglycerol <=> Glycerol + Isohexadecanoylcardiolipin (B. subtilis) in the cytosol. isohexadecanoyl-cardiolipin synthase, encoded by peg_1199 or peg_703.
- 2 Dianteisopentadecanoylphosphatidylglycerol <=> Glycerol + Anteisopentadecanoylcardiolipin (B. subtilis) in the cytosol. anteisopentadecanoyl-cardiolipin synthase, encoded by peg_1199 or peg_703.
- 2 Diisopentadecanoylphosphatidylglycerol <=> Isopentadecanoylcardiolipin (B. subtilis) + Glycerol in the cytosol. isopentadecanoyl-cardiolipin synthase, encoded by peg_1199 or peg_703.
- 2 Phosphatidylglycerol ditetradecanoyl <=> Glycerol + Myristoylcardiolipin (B. subtilis) in the cytosol. myristoyl-cardiolipin synthase, encoded by peg_1199 or peg_703.
- 2 Phosphatidylglycerol dihexadecanoyl <=> Glycerol + Palmitoylcardiolipin (B. subtilis) in the cytosol. palmitoyl-cardiolipin synthase, encoded by peg_1199 or peg_703.
- 2 Diisotetradecanoylphosphatidylglycerol <=> Glycerol + Isotetradecanoylcardiolipin (B. subtilis) in the cytosol. isotetradecanoyl-cardiolipin synthase, encoded by peg_1199 or peg_703.
- 2 Dianteisoheptadecanoylphosphatidylglycerol <=> Glycerol + Anteisoheptadecanoylcardiolipin (B. subtilis) in the cytosol. anteisoheptadecanoyl-cardiolipin synthase, encoded by peg_1199 or peg_703.
- 2 Diisoheptadecanoylphosphatidylglycerol <=> Glycerol + Isoheptadecanoylcardiolipin (B. subtilis) in the cytosol. isoheptadecanoyl-cardiolipin synthase, encoded by peg_1199 or peg_703.
- Phosphatidylglycerol dioctadecanoyl + H2O <=> H+ + ocdca_C18H35O2 + 1-Acyl-sn-glycero-3-phosphoglycerol octadecanoyl in the cytosol. Phospholipase A2 (phosphatidylglycerol, n-C18:0) (periplasm), encoded by peg_3311.
- 2-Acyl-sn-glycero-3-phosphoethanolamine (n-C18:0) + H2O <=> H+ + Glycerophosphoethanolamine + ocdca_C18H35O2 in the cytosol. Lysophospholipase L2 (2-acylglycerophosphoethanolamine, n-C18:0), encoded by peg_3307.
- 2-Acyl-sn-glycero-3-phosphoethanolamine dodecanoyl + H2O <=> ddca + H+ + Glycerophosphoethanolamine in the cytosol. Lysophospholipase L2 (2-acylglycerophosphoethanolamine, n-C12:0) (EC 3.1.1.5), encoded by peg_3307.
- 2-Acyl-sn-glycero-3-phosphoethanolamine tetradecanoyl + H2O <=> H+ + Glycerophosphoethanolamine + Myristic acid in the cytosol. Lysophospholipase L2 (2-acylglycerophosphoethanolamine, n-C14:0) (EC 3.1.1.5), encoded by peg_3307.
- 2-Acyl-sn-glycero-3-phosphoethanolamine (n-C16:0) + H2O <=> H+ + Glycerophosphoethanolamine + Palmitate in the cytosol. Lysophospholipase L2 (2-acylglycerophosphoethanolamine, n-C16:0) (EC 3.1.1.5), encoded by peg_3307.
- H2O + 2-hexadecanoyl-sn-glycerol 3-phosphate <=> Glycerol-3-phosphate + H+ + Palmitate in the cytosol. Lysophospholipase L2 (2-acylglycerophosphotidate, n-C16:0) (EC 3.1.1.5), encoded by peg_3307.
- 2-octadecanoyl-sn-glycerol 3-phosphate + H2O <=> Glycerol-3-phosphate + H+ + ocdca_C18H35O2 in the cytosol. Lysophospholipase L2 (2-acylglycerophosphotidate, n-C18:0), encoded by peg_3307.
- 1-octadecanoyl-sn-glycerol 3-phosphate + H2O <=> Glycerol-3-phosphate + H+ + ocdca_C18H35O2 in the cytosol. Lysophospholipase L1 (2-acylglycerophosphotidate, n-C18:0) (periplasm), encoded by peg_3307.
- CDP-1,2-ditetradecanoylglycerol + Glycerol-3-phosphate <=> Phosphatidylglycerophosphate ditetradecanoyl + CMP in the cytosol. Phosphatidylglycerol synthase (n-C14:0) (EC 2.7.8.5), encoded by peg_1785 or peg_1308.
- Phosphatidylglycerophosphate ditetradecanoyl + H2O => Phosphate + H+ + Phosphatidylglycerol ditetradecanoyl in the cytosol. phosphatidylglycerol phosphate phosphatase (n-C14:0) (EC 3.1.3.27), encoded by peg_342.
- Phosphatidylglycerol ditetradecanoyl + H2O <=> 2-Acyl-sn-glycero-3-phosphoglycerol tetradecanoyl + H+ + Myristic acid in the cytosol. Phospholipase A1 (phosphatidylglycerol, n-C14:0) (periplasm) (EC 3.1.1.32), encoded by peg_3311.
- 1,2-ditetradecanoyl-sn-glycerol 3-phosphate + H2O <=> 2-tetradecanoyl-sn-glycerol 3-phosphate + H+ + Myristic acid in the cytosol. Phospholipase A1 (phosphatidate, n-C14:0) (periplasm) (EC 3.1.1.32), encoded by peg_3311.
- phosphatidylethanolamine ditetradecanoyl + H2O <=> H+ + 2-Acyl-sn-glycero-3-phosphoethanolamine tetradecanoyl + Myristic acid in the cytosol. Phospholipase A1 (phosphatidylethanolamine, n-C14:0) (periplasm) (EC 3.1.1.32), encoded by peg_3311.
- 1,2-ditetradecanoyl-sn-glycerol 3-phosphate + H2O <=> 1-tetradecanoyl-sn-glycerol 3-phosphate + H+ + Myristic acid in the cytosol. Phospholipase A2 (phosphatidate, n-C14:0) (periplasm) (EC 3.1.1.4), encoded by peg_3311.
- phosphatidylethanolamine ditetradecanoyl + H2O <=> 1-Acyl-sn-glycero-3-phosphoethanolamine tetradecanoyl + H+ + Myristic acid in the cytosol. Phospholipase A2 (phosphatidylethanolamine, n-C14:0) (periplasm) (EC 3.1.1.4), encoded by peg_3311.
- Phosphatidylglycerol ditetradecanoyl + H2O <=> 1-Acyl-sn-glycero-3-phosphoglycerol tetradecanoyl + H+ + Myristic acid in the cytosol. Phospholipase A2 (phosphatidylglycerol, n-C14:0) (periplasm) (EC 3.1.1.4), encoded by peg_3311.
- 1-tetradecanoyl-sn-glycerol 3-phosphate + H2O <=> Glycerol-3-phosphate + H+ + Myristic acid in the cytosol. Lysophospholipase L1 (2-acylglycerophosphotidate, n-C14:0) (periplasm) (EC 3.1.1.5), encoded by peg_3307.
- Glycerol-3-phosphate + CDP-1,2-didodecanoylglycerol <=> Phosphatidylglycerophosphate didodecanoyl + CMP in the cytosol. Phosphatidylglycerol synthase (n-C12:0) (EC 2.7.8.5), encoded by peg_1785 or peg_1308.
- Phosphatidylglycerophosphate didodecanoyl + H2O => Phosphate + H+ + Phosphatidylglycerol didodecanoyl in the cytosol. phosphatidylglycerol phosphate phosphatase (n-C14:0) (EC 3.1.3.27), encoded by peg_342.
- Phosphatidylglycerol didodecanoyl + H2O <=> ddca + H+ + 2-Acyl-sn-glycero-3-phosphoglycerol dodecanoyl in the cytosol. Phospholipase A1 (phosphatidylglycerol, n-C12:0) (periplasm) (EC 3.1.1.32), encoded by peg_3311.
- 1,2-didodecanoyl-sn-glycerol 3-phosphate + H2O <=> 2-dodecanoyl-sn-glycerol 3-phosphate + ddca + H+ in the cytosol. Phospholipase A1 (phosphatidate, n-C12:0) (periplasm) (EC 3.1.1.32), encoded by peg_3311.
- H2O + phosphatidylethanolamine didodecanoyl <=> ddca + H+ + 2-Acyl-sn-glycero-3-phosphoethanolamine dodecanoyl in the cytosol. Phospholipase A1 (phosphatidylethanolamine, n-C12:0) (periplasm) (EC 3.1.1.32), encoded by peg_3311.
- 1,2-didodecanoyl-sn-glycerol 3-phosphate + H2O <=> ddca + H+ + 1-dodecanoyl-sn-glycerol 3-phosphate in the cytosol. Phospholipase A2 (phosphatidate, n-C12:0) (periplasm) (EC 3.1.1.4), encoded by peg_3311.
- H2O + phosphatidylethanolamine didodecanoyl <=> 1-Acyl-sn-glycero-3-phosphoethanolamine dodecanoyl + ddca + H+ in the cytosol. Phospholipase A2 (phosphatidylethanolamine, n-C12:0) (periplasm) (EC 3.1.1.4), encoded by peg_3311.
- Phosphatidylglycerol didodecanoyl + H2O <=> 1-Acyl-sn-glycero-3-phosphoglycerol dodecanoyl + ddca + H+ in the cytosol. Phospholipase A2 (phosphatidylglycerol, n-C12:0) (periplasm) (EC 3.1.1.4), encoded by peg_3311.
- H2O + 1-dodecanoyl-sn-glycerol 3-phosphate <=> Glycerol-3-phosphate + ddca + H+ in the cytosol. Lysophospholipase L1 (2-acylglycerophosphotidate, n-C12:0) (periplasm) (EC 3.1.1.5), encoded by peg_3307.
- CDP-1,2-ditetradec-7-enoylglycerol + Glycerol-3-phosphate <=> Phosphatidylglycerophosphate ditetradec-7-enoyl + CMP in the cytosol. Phosphatidylglycerol synthase (n-C14:1) (EC 2.7.8.5), encoded by peg_1785 or peg_1308.
- Phosphatidylglycerophosphate ditetradec-7-enoyl + H2O => Phosphate + H+ + Phosphatidylglycerol ditetradec-7-enoyl in the cytosol. phosphatidylglycerol phosphate phosphatase (n-C14:1) (EC 3.1.3.27), encoded by peg_342.
- H2O + Phosphatidylglycerol ditetradec-7-enoyl <=> tetradecenoate + H+ + 2-Acyl-sn-glycero-3-phosphoglycerol tetradec-7-enoyl in the cytosol. Phospholipase A1 (phosphatidylglycerol, n-C14:1) (periplasm) (EC 3.1.1.32), encoded by peg_3311.
- 1,2-ditetradec-7-enoyl-sn-glycerol 3-phosphate + H2O <=> tetradecenoate + 2-tetradec-7-enoyl-sn-glycerol 3-phosphate + H+ in the cytosol. Phospholipase A1 (phosphatidate, n-C14:1) (periplasm) (EC 3.1.1.32), encoded by peg_3311.
- H2O + phosphatidylethanolamine ditetradec-7-enoyl <=> 2-Acyl-sn-glycero-3-phosphoethanolamine tetradec-7-enoyl + tetradecenoate + H+ in the cytosol. Phospholipase A1 (phosphatidylethanolamine, n-C14:1) (periplasm) (EC 3.1.1.32), encoded by peg_3311.
- 1,2-ditetradec-7-enoyl-sn-glycerol 3-phosphate + H2O <=> tetradecenoate + H+ + 1-tetradec-7-enoyl-sn-glycerol 3-phosphate in the cytosol. Phospholipase A2 (phosphatidate, n-C14:1) (periplasm) (EC 3.1.1.4), encoded by peg_3311.
- H2O + phosphatidylethanolamine ditetradec-7-enoyl <=> tetradecenoate + 1-Acyl-sn-glycero-3-phosphoethanolamine tetradec-7-enoyl + H+ in the cytosol. Phospholipase A2 (phosphatidylethanolamine, n-C14:1) (periplasm) (EC 3.1.1.4), encoded by peg_3311.
- H2O + Phosphatidylglycerol ditetradec-7-enoyl <=> tetradecenoate + H+ + 1-Acyl-sn-glycero-3-phosphoglycerol tetradec-7-enoyl in the cytosol. Phospholipase A2 (phosphatidylglycerol, n-C14:1) (periplasm) (EC 3.1.1.4), encoded by peg_3311.
- H2O + 1-tetradec-7-enoyl-sn-glycerol 3-phosphate <=> Glycerol-3-phosphate + tetradecenoate + H+ in the cytosol. Lysophospholipase L1 (2-acylglycerophosphotidate, n-C14:1) (periplasm) (EC 3.1.1.5), encoded by peg_3307.
- Glycerol-3-phosphate + Menaquinone 8 => Glycerone-phosphate + Menaquinol 8 in the cytosol. glycerol-3-phosphate dehydrogenase (menaquinone-8) (EC 1.1.99.5), encoded by peg_3720 or peg_2104 or peg_2106 or peg_2105.
- H2O + Glycerone-phosphate => Glycerone + Phosphate + H+ in the cytosol. Glycerone phosphate phosphohydrolase (alkaline optimum) (EC 3.1.3.1, 3.1.3.2), encoded by peg_233.
- Fumarate + Menaquinol 8 <=> Succinate + Menaquinone 8 in the cytosol. fumarate reductase (EC 1.3.99.1), encoded by peg_3960 or peg_542 or peg_3957 or peg_3958 or peg_3959 or peg_543 or peg_544 or peg_545.
- Succinate + H+ + Cystathionine <=> L-Cysteine + O-Succinyl-L-homoserine in the cytosol. O-Succinyl-L-homoserine succinate-lyase (adding cysteine) (EC 2.5.1.48), encoded by peg_3197.
- 1-deoxy-D-xylulose5-phosphate + L-Cysteine + ATP + L-Tyrosine => CO2 + PPi + AMP + 4-Methyl-5--2-phosphoethyl-thiazole + L-Alanine + H2O + 4-Hydroxy-benzylalcohol in the cytosol. thiazole phosphate synthesis, encoded by peg_3157 or peg_2584 or peg_3155 or peg_3156 or peg_1623 or peg_2349 or peg_346.
- 0.4928 L-Glutamate + 0.4928 L-Glutamine + 0.3041 L-Proline + 0.5107 L-Isoleucine + 0.6114 L-Lysine + 0.3526 L-Threonine + 0.2097 L-Tyrosine + 0.2801 L-Asparagine + 0.2145 L-Methionine + 0.6555 L-Leucine + 0.5807 L-Valine + 0.2801 L-Aspartate + 0.1073 L-Cysteine + 0.7723 Glycine + 0.3329 L-Phenylalanine + 0.4091 L-Serine + 0.3653 L-Arginine + 0.5051 L-Alanine + 0.1028 L-Tryptophan + 0.1546 L-Histidine <=> Protein in the cytosol. Protein synthesis (B. subtilis), encoded by peg_3820 and peg_2335 and peg_3582 and peg_1443 and peg_3583 and peg_3818 and peg_3819 and peg_3814 and peg_3815 and peg_3816 and peg_1753 and peg_2842 and peg_3817 and peg_3810 and peg_3811 and peg_3812 and peg_3813 and peg_894 and peg_174 and peg_2486 and peg_809 and peg_3807 and peg_3808 and peg_3809 and peg_2437 and peg_2953 and peg_2952 and peg_1705 and peg_3801 and peg_3802 and peg_23 and peg_3884 and peg_1581 and peg_2230 and peg_2434 and peg_2631 and peg_3440 and peg_2993 and peg_1980 and peg_20 and peg_2992 and peg_3200 and peg_3761 and peg_3160 and peg_3161 and peg_3162 and peg_3517 and peg_180 and peg_3832 and peg_3834 and peg_3516 and peg_155 and peg_3038 and peg_3830 and peg_1052 and peg_3831 and peg_4000 and peg_4002 and peg_4003 and peg_439 and peg_598 and peg_3829 and peg_1448 and peg_3825 and peg_3826 and peg_1446 and peg_3827 and peg_1445 and peg_3821 and peg_3822 and peg_3823 and peg_1449 and peg_2934 and peg_3824.
- ala-L-glu-L + H2O <=> L-Glutamate + L-Alanine in the cytosol. aminopeptidase, encoded by peg_154 or peg_2342 or peg_740 or peg_283 or peg_3882 or peg_3844 or peg_896.
- 4-Hydroxy-L-glutamate + 2-Oxoglutarate <=> L-Glutamate + 4-Hydroxy-2-oxoglutarate in the cytosol. 4-Hydroxy-L-glutamate:2-oxoglutarate aminotransferase (EC 2.6.1.23), encoded by peg_892.
- L-Glutamate + H+ + L-3-Cyanoalanine => gamma-Glutamyl-3-aminopropiononitrile + CO2 + H2O in the cytosol. (5-Glutamyl)-peptide:amino-acid 5-glutamyltransferase (EC 2.3.2.2), encoded by peg_3704.
- L-Glutamate + ATP + 10-Formyltetrahydrofolate => Phosphate + 10-Formyl-THF-L-glutamate + H+ + ADP in the cytosol. 10-Formyltetrahydrofolate:L-glutamate ligase (ADP-forming) (EC 6.3.2.12, 6.3.2.17), encoded by peg_2170.
- H2O + gly-glu-L <=> L-Glutamate + Glycine in the cytosol. aminopeptidase, encoded by peg_154 or peg_2342 or peg_740 or peg_283 or peg_3882 or peg_3844 or peg_896.
- L-alanylglycine + H2O <=> Glycine + L-Alanine in the cytosol. aminopeptidase (EC 3.4.13.18), encoded by peg_154 or peg_2342 or peg_740 or peg_283 or peg_3882 or peg_3844 or peg_896.
- H2O + gly-asn-L <=> Glycine + L-Asparagine in the cytosol. aminopeptidase, encoded by peg_154 or peg_2342 or peg_740 or peg_283 or peg_3882 or peg_3844 or peg_896.
- Gly-Gln + H2O <=> L-Glutamine + Glycine in the cytosol. aminopeptidase (EC 3.4.13.18), encoded by peg_154 or peg_2342 or peg_740 or peg_283 or peg_3882 or peg_3844 or peg_896.
- Gly-Leu + H2O <=> L-Leucine + Glycine in the cytosol. Gly-Leu aminopeptidase (EC 3.4.11.2), encoded by peg_154 or peg_2342 or peg_740 or peg_283 or peg_3882 or peg_3844 or peg_896.
- H2O + Gly-Phe <=> Glycine + L-Phenylalanine in the cytosol. Gly-Phe aminopeptidase (EC 3.4.11.2), encoded by peg_154 or peg_2342 or peg_740 or peg_283 or peg_3882 or peg_3844 or peg_896.
- Gly-Tyr + H2O <=> Glycine + L-Tyrosine in the cytosol. Gly-Try aminopeptidase (EC 3.4.11.2), encoded by peg_154 or peg_2342 or peg_740 or peg_283 or peg_3882 or peg_3844 or peg_896.
- Gly-Cys + H2O <=> L-Cysteine + Glycine in the cytosol. Gly-Cys aminopeptidase (EC 3.4.11.2), encoded by peg_154 or peg_2342 or peg_740 or peg_283 or peg_3882 or peg_3844 or peg_896.
- H2O + gly-asp-L <=> L-Aspartate + Glycine in the cytosol. aminopeptidase (EC 3.4.13.18), encoded by peg_154 or peg_2342 or peg_740 or peg_283 or peg_3882 or peg_3844 or peg_896.
- Gly-Met + H2O <=> Glycine + L-Methionine in the cytosol. aminopeptidase (EC 3.4.13.18), encoded by peg_154 or peg_2342 or peg_740 or peg_283 or peg_3882 or peg_3844 or peg_896.
- met-L-ala-L + H+ + H2O <=> L-Alanine + L-Methionine in the cytosol. aminopeptidase, encoded by peg_154 or peg_2342 or peg_740 or peg_283 or peg_3882 or peg_3844 or peg_896.
- Ala-His + H2O <=> L-Alanine + L-Histidine in the cytosol. aminopeptidase (EC 3.4.13.18), encoded by peg_154 or peg_2342 or peg_740 or peg_283 or peg_3882 or peg_3844 or peg_896.
- Ala-Leu + H2O <=> L-Leucine + L-Alanine in the cytosol. aminopeptidase (EC 3.4.13.18), encoded by peg_154 or peg_2342 or peg_740 or peg_283 or peg_3882 or peg_3844 or peg_896.
- ala-L-Thr-L + H2O <=> L-Alanine + L-Threonine in the cytosol. aminopeptidase, encoded by peg_154 or peg_2342 or peg_740 or peg_283 or peg_3882 or peg_3844 or peg_896.
- Ala-Gln + H2O <=> L-Glutamine + L-Alanine in the cytosol. aminopeptidase (EC 3.4.13.18), encoded by peg_154 or peg_2342 or peg_740 or peg_283 or peg_3882 or peg_3844 or peg_896.
- H2O + ala-L-asp-L <=> L-Aspartate + L-Alanine in the cytosol. aminopeptidase (EC 3.4.13.18), encoded by peg_154 or peg_2342 or peg_740 or peg_283 or peg_3882 or peg_3844 or peg_896.
- O-Acetyl-L-serine + H2S2O3 + trdrd <=> L-Cysteine + Acetate + Sulfite + trdox in the cytosol. cysteine synthase (Thiosulfate) (EC 2.5.1.47, 2.5.1.49), encoded by peg_2237.
- Citrate <=> Acetate + Oxaloacetate in the cytosol. Citrate oxaloacetate-lyase ((pro-3S)-CH2COO- -->acetate) (EC 4.1.3.6), encoded by peg_501 and peg_502.
- 3 Fumarate + ProtoporphyrinogenIX <=> Protoporphyrin + 3 Succinate in the cytosol. protoporphyrinogen oxidase (anaerobic) (EC 1.3.3.4), encoded by peg_3284.